Tepidimicrobiaceae_MAG_08__testmultiplegenomes_RAST_fbamodel_SEED_model (TheMEMOLab/SalmonMicrobialGenomeAtlas_SMGA): Ubiquinone and other terpenoid-quinone biosynthesis
Organism: an organism or community that the file does not name
13 reactions and 4 genes.
The model file names no subsystems; reactions are grouped by the subsystem or pathway that their identifiers have in BiGG, VMH, KEGG or MetaCyc, so a group may be only a fragment of its pathway.

1. L-Tyrosine:2-oxoglutarate aminotransferase (rxn00527_c0), EC 2.6.1.1, 2.6.1.5, 2.6.1.57
   2-Oxoglutarate + L-Tyrosine <-> L-Glutamate + p-hydroxyphenylpyruvate  (cytosol_0)
   Genes: (Tepidimicrobiaceae_MAG_08__testmultiplegenomes.RAST.CDS.1182 or Tepidimicrobiaceae_MAG_08__testmultiplegenomes.RAST.CDS.1520) or (Tepidimicrobiaceae_MAG_08__testmultiplegenomes.RAST.CDS.624 and Tepidimicrobiaceae_MAG_08__testmultiplegenomes.RAST.CDS.624)

2. Chorismate hydroxymutase (rxn01258_c0), EC 5.4.4.2, 5.4.99.6
   Chorismate -> Isochorismate  (cytosol_0)
   Genes: unknown gene

3. 1R 6R 6 hydroxy 2 succinylcyclohexa 2 4 diene 1 carboxylate hydrolyase 2 succinylbenzoate forming (rxn02832_c0), EC 4.2.1.113
   SHCHC -> Succinylbenzoate + H2O  (cytosol_0)
   Genes: unknown gene

4. O-Succinylbenzoate:CoA ligase (AMP-forming) (rxn02831_c0), EC 6.2.1.26
   ATP + CoA + Succinylbenzoate -> PPi + Succinylbenzoyl-CoA + AMP + H+  (cytosol_0)
   Genes: unknown gene

5. chorismate pyruvate-lyase (4-hydroxybenzoate-forming) (rxn00966_c0), EC 4.1.3.40
   Chorismate -> Pyruvate + 4-Hydroxybenzoate  (cytosol_0)
   Genes: unknown gene

6. all trans octaprenyl diphosphate 4 hydroxybenzoate 3 octaprenyltransferase (rxn03893_c0), EC 2.5.1.-, 2.5.1.39
   Farnesylfarnesylgeraniol + 4-Hydroxybenzoate -> 3-Octaprenyl-4-hydroxybenzoate + H+ + PPi  (cytosol_0)
   Genes: unknown gene

7. 3 octaprenyl 4 hydroxybenzoate carboxy lyase (rxn03393_c0), EC 4.1.1.-
   H+ + 3-Octaprenyl-4-hydroxybenzoate -> CO2 + 2-Octaprenylphenol  (cytosol_0)
   Genes: unknown gene

8. rxn03394 (rxn03394_c0), EC 1.14.13.-
   NADPH + O2 + H+ + 2-Octaprenylphenol -> H2O + NADP + 2-Octaprenyl-6-hydroxyphenol  (cytosol_0)
   Genes: Tepidimicrobiaceae_MAG_08__testmultiplegenomes.RAST.CDS.1745

9. S adenosyl L methionine 3 all trans octaprenylbenzene 1 2 diol 2 O methyltransferase (rxn03395_c0), EC 2.1.1.222
   2-Octaprenyl-6-hydroxyphenol + S-Adenosyl-L-methionine -> S-Adenosyl-homocysteine + 2-Octaprenyl-6-methoxyphenol + H+  (cytosol_0)
   Genes: unknown gene

10. rxn03396 (rxn03396_c0), EC 1.14.13.-
   2-Octaprenyl-6-methoxyphenol + O2 + NADPH -> 2-Octaprenyl-6-methoxy-1,4-benzoquinone + NADP + H2O + H+  (cytosol_0)
   Genes: unknown gene

11. rxn03397_c0, EC 2.1.1.201
   2-Octaprenyl-6-methoxy-1,4-benzoquinone + S-Adenosyl-L-methionine -> S-Adenosyl-homocysteine + 2-Octaprenyl-3-methyl-6-methoxy-1,4-benzoquinone + H+  (cytosol_0)
   Genes: unknown gene

12. 2 Octaprenyl 3 methyl 6 methoxy 1 4 benzoquinone NADPH2 oxygen oxidoreductase (rxn04139_c0), EC 1.14.13.-
   O2 + NADPH + H+ + 2-Octaprenyl-3-methyl-6-methoxy-1,4-benzoquinone -> NADP + H2O + 2-Octaprenyl-3-methyl-5-hydroxy-6-methoxy-1,4-benzoquinone  (cytosol_0)
   Genes: unknown gene

13. 3-demethylubiquinone-9 3-o-methyltransferase (rxn11946_c0), EC 2.1.1.64
   2-Octaprenyl-3-methyl-5-hydroxy-6-methoxy-1,4-benzoquinone + S-Adenosyl-L-methionine -> H+ + Ubiquinone-8 + S-Adenosyl-homocysteine  (cytosol_0)
   Genes: unknown gene